Vitamin B6 metabolism in Pseudomonas fluorescens R124
Subsystem of AGORA2 Pseudomonas fluorescens R124, a genome-scale metabolic model of Pseudomonas fluorescens R124, version 2.01. It holds 13 reactions and 15 genes.
Reactions are grouped by the subsystem they have in other AGORA2 strains.

- D-Erythrose 4-phosphate + H2O + NAD+ ⇌ 4-Phospho-D-erythronate + 2 H+ + NADH in the cytoplasm. Erythrose 4-phosphate dehydrogenase (EC 1.2.1.72), encoded by 743713.3.4143.peg.
- 4-Phospho-D-erythronate + NAD+ ⇌ H+ + NADH + 2-Oxo-3-hydroxy-4-phosphobutanoate in the cytoplasm. Erythronate 4-phosphate (4per) dehydrogenase (EC 1.1.1.290), encoded by 743713.3.1375_4.peg or 743713.3.2241_4.peg or 743713.3.2510_4.peg or 743713.3.3662_3.peg or 743713.3.4488_4.peg or 743713.3.5177_4.peg.
- L-glutamate + 2-Oxo-3-hydroxy-4-phosphobutanoate ⇌ 2-Oxoglutarate + O-Phospho-4-hydroxy-L-threonine in the cytoplasm. O-Phospho-4-hydroxy-L-threonine:2-oxoglutarate aminotransferase (EC 2.6.1.52), encoded by 743713.3.3837.peg.
- H2O + O-Phospho-4-hydroxy-L-threonine → 4-Hydroxy-L-threonine + phosphate in the cytoplasm. 4-Hydroxy-L-threonine synthase (EC 4.2.3.1), encoded by I1A_RS05085.
- NAD+ + O-Phospho-4-hydroxy-L-threonine ⇌ 2-Amino-3-oxo-4-phosphonooxybutyrate + H+ + NADH in the cytoplasm. NAD-dependent threonine 4-phosphate dehydrogenase (EC 1.1.1.262), encoded by 743713.3.4929_6.peg.
- 3-Amino-2-oxopropyl phosphate + 1-deoxy-D-xylulose 5-phosphate → 2 H2O + H+ + Pyridoxine 5-phosphate + phosphate in the cytoplasm. pyridoxine 5-phosphate synthase (EC 2.6.99.2), encoded by 743713.3.989.peg.
- O2 + Pyridoxine 5-phosphate → Hydrogen peroxide + Pyridoxal 5-phosphate in the cytoplasm. Pyridoxine 5-Phosphate Oxidase (EC 1.4.3.5), encoded by 743713.3.1230.peg.
- NAD+ + Pyridoxine 5-phosphate → H+ + NADH + Pyridoxal 5-phosphate in the cytoplasm. pyridoxine 5-phosphate oxidase (anaerboic (EC 1.4.3.5), no gene assigned.
- Glyceraldehyde 3-phosphate + L-glutamine + D-ribulose 5-phosphate(2-) → L-glutamate + 3 H2O + H+ + phosphate + Pyridoxal 5-phosphate in the cytoplasm. Pyridoxine biosynthesis glutamine amidotransferase (EC 2.4.2.-), no gene assigned.
- ATP + Pyridoxamine → ADP + H+ + Pyridoxamine 5-phosphate in the cytoplasm. Pyridoxamine Kinase (EC 2.7.1.35), encoded by I1A_RS27475.
- H2O + O2 + Pyridoxamine 5-phosphate → Hydrogen peroxide + Ammonium + Pyridoxal 5-phosphate in the cytoplasm. Pyridoxamine 5-Phosphate Oxidase (EC 1.4.3.5), encoded by I1A_RS06125.
- ATP + Pyridoxal → ADP + H+ + Pyridoxal 5-phosphate in the cytoplasm. Pyridoxal Kinase (EC 2.7.1.35), encoded by 743713.3.5443_11.peg.
- ATP + Pyridoxine → ADP + H+ + Pyridoxine 5-phosphate in the cytoplasm. Pyridoxine Kinase (EC 2.7.1.35), encoded by I1A_RS27475.